SRR9220470.asm1 (Gibbons-Lab/2021_microbiome_course_data): Inorganic Ion Transport and Metabolism
Organism: an organism or community that the file does not name
44 reactions and 39 genes.
The model file names no subsystems; reactions are grouped by the subsystem or pathway that their identifiers have in BiGG, VMH, KEGG or MetaCyc, so a group may be only a fragment of its pathway.

1. Calcium / sodium antiporter (1:1) (CAt6pp)
   Calcium [cytosol] + Sodium [periplasm] <=> Calcium [periplasm] + Sodium [cytosol]

2. Copper (Cu+2) ABC transporter (periplasm) (CU2abcpp), EC 3.6.3.4
   ATP [cytosol] + Copper [cytosol] + H2O [cytosol] => ADP [cytosol] + Copper [periplasm] + H+ [cytosol] + Phosphate [cytosol]
   Genes: k141_14_22 or k141_15_67

3. Iron (II) transport via ABC system (periplasm) (FE2abcpp)
   ATP [cytosol] + Fe2+ [periplasm] + H2O [cytosol] => ADP [cytosol] + Fe2+ [cytosol] + H+ [cytosol] + Phosphate [cytosol]
   Genes: k141_2_166 or k141_2_170 or k141_2_231

4. Iron (II) transport in via proton symport (periplasm) (FE2t2pp)
   Fe2+ [periplasm] + H+ [periplasm] => Fe2+ [cytosol] + H+ [cytosol]
   Genes: k141_17_46

5. Iron transport from ferric-dicitrate via ABC system (periplasm) (FE3DCITabcpp)
   ATP [cytosol] + Fe(III)dicitrate [periplasm] + H2O [cytosol] => ADP [cytosol] + 2 Citrate [cytosol] + Iron (Fe3+) [cytosol] + H+ [cytosol] + Phosphate [cytosol]
   Genes: k141_15_460 or k141_2_325 or k141_2_495

6. Iron (III) transport via ABC system (periplasm to cytoplasm) (FE3abcpp), EC 3.6.3.30
   ATP [cytosol] + Iron (Fe3+) [periplasm] + H2O [cytosol] => ADP [cytosol] + Iron (Fe3+) [cytosol] + H+ [cytosol] + Phosphate [cytosol]
   Genes: k141_13_152

7. Fe-enterobactin transport via ABC system (periplasm) (FEENTERabcpp), EC 3.6.3.34
   ATP [cytosol] + Fe-enterobactin [periplasm] + H2O [cytosol] => ADP [cytosol] + Fe-enterobactin [cytosol] + H+ [cytosol] + Phosphate [cytosol]
   Genes: k141_2_495

8. Fe-enterobactin reduction (Fe(III)-unloading) (FEENTERR1)
   FADH2 + 2 Fe-enterobactin => 2 Enterochelin + FAD + 2 Fe2+ + 2 H+  (cytosol)

9. Enterochelin transport (secretion periplasm) (FEENTERtex)
   Enterochelin [periplasm] + H+ [periplasm] => Enterochelin [extracellular space] + H+ [cytosol]

10. Hydrogen sulfide oxidation (H2SO)
   Hydrogen sulfide + 2 O2 => 2 H+ + Sulfate  (cytosol)
   Genes: none (spontaneous)

11. Mercury (Hg+2) ABC transporter (periplasm) (HG2abcpp)
   ATP [cytosol] + H2O [cytosol] + Mercury charged 2 [cytosol] => ADP [cytosol] + H+ [cytosol] + Mercury charged 2 [periplasm] + Phosphate [cytosol]
   Genes: k141_14_22 or k141_15_67

12. Potassium transport in via proton symport (periplasm) (Kt2pp)
   H+ [periplasm] + Potassium [periplasm] => H+ [cytosol] + Potassium [cytosol]
   Genes: k141_2_552 or k141_3_6

13. Magnesium (Mg+2) ABC transporter (ubtake, periplasm) (MG2uabcpp), EC 3.6.3.2
   ATP [cytosol] + H2O [cytosol] + Magnesium [periplasm] => ADP [cytosol] + H+ [cytosol] + Magnesium [cytosol] + Phosphate [cytosol]
   Genes: k141_13_82 or k141_4_3

14. Sodium proton antiporter (H:NA is 2) (periplasm) (NAt3_2pp)
   2 H+ [periplasm] + Sodium [cytosol] => 2 H+ [cytosol] + Sodium [periplasm]
   Genes: k141_2_147

15. Ammonia reversible transport (periplasm) (NH4tpp)
   Ammonium [periplasm] <=> Ammonium [cytosol]
   Genes: k141_15_133 (can also be spontaneous)

16. O2 transport via diffusion (periplasm) (O2tpp)
   O2 [periplasm] <=> O2 [cytosol]
   Genes: none (spontaneous)

17. Phosphate transport via ABC system (uptake, periplasm) (PIuabcpp), EC 3.6.3.27
   ATP [cytosol] + H2O [cytosol] + Phosphate [periplasm] => ADP [cytosol] + H+ [cytosol] + 2 Phosphate [cytosol]
   Genes: (k141_15_313 and k141_15_315) or (k141_15_313 and k141_15_314 and k141_15_315) or (k141_15_312 and k141_15_313 and k141_15_314 and k141_15_315)

18. Salmochelin S4 Fe III transport via ABC system periplasm (SALCHS4FEabcpp)
   ATP [cytosol] + H2O [cytosol] + Salmochelin-S4-Fe-III [periplasm] => ADP [cytosol] + H+ [cytosol] + Phosphate [cytosol] + Salmochelin-S4-Fe-III [cytosol]
   Genes: k141_2_495

19. Salmochelin S4 Fe III reduction Fe III unloading (SALCHS4FER1)
   FADH2 + 2 Salmochelin-S4-Fe-III => FAD + 2 Fe2+ + 4 H+ + 2 Salmochelin-S4  (cytosol)

20. Salmochelin S4 transport secretion periplasm (SALCHS4tex)
   H+ [periplasm] + Salmochelin-S4 [periplasm] => H+ [cytosol] + Salmochelin-S4 [extracellular space]

21. Selenite transport via diffusion, cytosol (SELTt)
   Selenite [extracellular space] <=> Selenite [cytosol]

22. Selenatenate transport via ABC system (periplasm) (SELabcpp)
   ATP [cytosol] + H2O [cytosol] + Selenate [periplasm] => ADP [cytosol] + H+ [cytosol] + Phosphate [cytosol] + Selenate [cytosol]
   Genes: k141_13_152 or k141_15_224 or k141_2_46 or (k141_15_224 and k141_18_29)

23. SELt
   Selenate [extracellular space] <=> Selenate [cytosol]

24. Selenate transport via proton symport (periplasm) (SELtpp)
   2 H+ [periplasm] + Selenate [periplasm] => 2 H+ [cytosol] + Selenate [cytosol]
   Genes: k141_16_8 or k141_2_231

25. Selenite ABC transporter (periplasm) (SLNTabcpp)
   ATP [cytosol] + H2O [cytosol] + Selenite [periplasm] => ADP [cytosol] + H+ [cytosol] + Phosphate [cytosol] + Selenite [cytosol]
   Genes: k141_2_46

26. Selenite transport via proton symport (periplasm) (SLNTtpp)
   H+ [periplasm] + Selenite [periplasm] => H+ [cytosol] + Selenite [cytosol]
   Genes: k141_16_8 or k141_2_231

27. Sulfate transport via ABC system (periplasm) (SULabcpp), EC 3.6.3.25
   ATP [cytosol] + H2O [cytosol] + Sulfate [periplasm] => ADP [cytosol] + H+ [cytosol] + Phosphate [cytosol] + Sulfate [cytosol]
   Genes: k141_11_8 or k141_15_144 or k141_15_224 or k141_16_8 or k141_2_231 or k141_2_46 or (k141_15_224 and k141_18_29)

28. Thiosulfate transport via ABC system (periplasm) (TSULabcpp), EC 3.6.3.25
   ATP [cytosol] + H2O [cytosol] + Thiosulfate [periplasm] => ADP [cytosol] + H+ [cytosol] + Phosphate [cytosol] + Thiosulfate [cytosol]
   Genes: k141_16_8 or k141_2_231 or k141_2_46 or (k141_15_224 and k141_18_29)

29. Cadmium (Cd+2) ABC transporter (periplasm) (CD2abcpp), EC 3.6.3.3, 3.6.3.46
   ATP [cytosol] + Cadmium [cytosol] + H2O [cytosol] => ADP [cytosol] + Cadmium [periplasm] + H+ [cytosol] + Phosphate [cytosol]
   Genes: k141_14_22 or k141_15_67

30. Cadmium (+2) transport in via permease (no H+) (CD2tpp)
   Cadmium [periplasm] => Cadmium [cytosol]

31. Cadmium (Cd+2) transport out via proton antiport (periplasm) (CD2t3pp)
   Cadmium [cytosol] + H+ [periplasm] => Cadmium [periplasm] + H+ [cytosol]
   Genes: k141_13_144

32. Chloride transport out via proton antiport (2:1) (periplasm) (CLt3_2pp)
   2 Chloride [cytosol] + H+ [periplasm] => 2 Chloride [periplasm] + H+ [cytosol]
   Genes: k141_15_77 or k141_16_19

33. Chloride ion transport in via diffusion (periplasm) (CLtipp)
   Chloride [periplasm] => Chloride [cytosol]
   Genes: k141_15_77

34. Cobalt (Co+2) ABC transporter (periplasm) (COBALT2abcpp)
   ATP [cytosol] + Co2+ [cytosol] + H2O [cytosol] => ADP [cytosol] + Co2+ [periplasm] + H+ [cytosol] + Phosphate [cytosol]
   Genes: k141_14_22 or k141_15_67 or (k141_2_536 and k141_2_549)

35. Cobalt II transport via ABC system periplasm I (Cobalt2abcppI)
   ATP [cytosol] + Co2+ [periplasm] + H2O [cytosol] => ADP [cytosol] + Co2+ [cytosol] + H+ [cytosol] + Phosphate [cytosol]
   Genes: k141_2_157 or (k141_2_536 and k141_2_549)

36. Cobalt (Co+2) transport out via proton antiport (periplasm) (COBALT2t3pp)
   Co2+ [cytosol] + H+ [periplasm] => Co2+ [periplasm] + H+ [cytosol]
   Genes: k141_13_144

37. Manganese (Mn+2) transport out via proton antiport (periplasm) (MN2t3pp)
   H+ [periplasm] + Manganese [cytosol] => H+ [cytosol] + Manganese [periplasm]
   Genes: k141_13_144

38. Manganese Mn2 transport via ABC system periplasm (MNabc_1), EC 3.6.3.35
   ATP [cytosol] + H2O [cytosol] + Manganese [periplasm] => ADP [cytosol] + H+ [cytosol] + Manganese [cytosol] + Phosphate [cytosol]
   Genes: k141_2_231 or k141_2_495

39. Nickle (Ni+2) ABC transporter (periplasm) (NI2abcpp), EC 3.6.3.24
   ATP [cytosol] + H2O [cytosol] + Nickel [cytosol] => ADP [cytosol] + H+ [cytosol] + Nickel [periplasm] + Phosphate [cytosol]
   Genes: k141_14_22 or k141_15_67

40. Nickel transport via ABC system (uptake, periplasm) (NI2uabcpp), EC 3.6.3.24
   ATP [cytosol] + H2O [cytosol] + Nickel [periplasm] => ADP [cytosol] + H+ [cytosol] + Nickel [cytosol] + Phosphate [cytosol]
   Genes: k141_13_82 or k141_2_157 or (k141_13_89 and k141_13_90) or (k141_2_536 and k141_2_549) or (k141_13_89 and k141_13_90 and k141_2_260) or (k141_13_89 and k141_15_336 and k141_2_15) or (k141_13_90 and k141_2_13 and k141_2_260)

41. Nickle (Ni+2) transport out via proton antiport (periplasm) (NI2t3pp)
   H+ [periplasm] + Nickel [cytosol] => H+ [cytosol] + Nickel [periplasm]
   Genes: k141_13_144

42. Zinc (Zn+2) ABC transporter, efflux (periplasm) (ZN2abcpp), EC 3.6.3.5
   ATP [cytosol] + H2O [cytosol] + Zinc [cytosol] => ADP [cytosol] + H+ [cytosol] + Phosphate [cytosol] + Zinc [periplasm]
   Genes: k141_14_22 or k141_15_67

43. Zinc (Zn+2) transport via ABC system (periplasm) (ZNabcpp), EC 3.6.3.5
   ATP [cytosol] + H2O [cytosol] + Zinc [periplasm] => ADP [cytosol] + H+ [cytosol] + Phosphate [cytosol] + Zinc [cytosol]
   Genes: k141_2_231 or k141_2_325 or k141_9_18

44. Zinc (Zn+2) transport out via proton antiport (periplasm) (ZN2t3pp)
   H+ [periplasm] + Zinc [cytosol] => H+ [cytosol] + Zinc [periplasm]
   Genes: k141_13_144